154288.73 (emmamglass/ProbioticsAndWomensHealth): Sphingolipid metabolism
Organism: Turicibacter sanguinis
4 reactions and 13 genes.
The model file names no subsystems; reactions are grouped by the subsystem or pathway that their identifiers have in BiGG, VMH, KEGG or MetaCyc, so a group may be only a fragment of its pathway.
The model names genes by KEGG entries, such as tsg:HLK68_08710. These are probably homologs, not this organism's own genes.

- LacCer + H2O <-> alpha-D-Galactose + Glucocerebroside in the cytosol. R06099 (EC 3.2.1.23), encoded by tsg:HLK68_08710 or tsg:HLK68_01675 or hhy:Halhy_4898 or fpal:HYN49_04050 or alus:STSP2_02529 or tsg:HLK68_08715 or vhl:BME96_15610.
- Sphinganine 1-phosphate + H2O -> Sphinganine + Phosphate in the cytosol. Sphingoid Base-Phosphate Phosphatase (Sphinganine 1-Phosphatase), Endoplasmic Reticulum (EC 3.1.3.-, 3.1.3.4), encoded by bcr:BCAH187_A2364.
- Digalactosylceramide + H2O <-> Cerebroside + beta D-Galactose in the cytosol. Digalactosylceramide galactohydrolase (EC 3.2.1.22), encoded by tsg:HLK68_08685 or tsg:HLK68_07420 or tsg:HLK68_08680.
- Sulfatide + H2O <-> Sulfate + H+ + Cerebroside in the cytosol. Sulfatide sulfohydrolase (EC 3.1.6.1, 3.1.6.8), encoded by brx:BH708_16510 or vir:X953_15095.

Genes: tsg:HLK68_08710, tsg:HLK68_01675, hhy:Halhy_4898, fpal:HYN49_04050, alus:STSP2_02529, tsg:HLK68_08715, vhl:BME96_15610, bcr:BCAH187_A2364, tsg:HLK68_08685, tsg:HLK68_07420, tsg:HLK68_08680, brx:BH708_16510, vir:X953_15095